Alanine and Aspartate Metabolism in an organism or community that the file does not name
Subsystem of F_nucleatum_subsp_nucleatum (behzadk/ParaGEM), a genome-scale metabolic model of an organism or community that the file does not name. It holds 6 reactions and 7 genes.
The model file names no subsystems; reactions are grouped by the subsystem or pathway that their identifiers have in BiGG, VMH, KEGG or MetaCyc, so a group may be only a fragment of its pathway.

1. Alanine racemase (ALAR), EC 5.1.1.1
   L-Alanine <-> D-Alanine  (cytosol)
   Genes: AAL94609_1 or AAL94687_1

2. L-alanine transaminase (ALATA_L), EC 2.6.1.2
   2-Oxoglutarate + L-Alanine <-> L-Glutamate + Pyruvate  (cytosol)
   Genes: AAL94801_1 or AAL95348_1

3. Aspartate transaminase (ASPTA), EC 2.6.1.1
   2-Oxoglutarate + L-Aspartate <-> L-Glutamate + Oxaloacetate  (cytosol)
   Genes: AAL94538_1 or AAL94801_1 or AAL95348_1

4. L-asparaginase (ASNNpp), EC 3.5.1.38
   L-Asparagine + H2O -> L-Aspartate + Ammonium  (periplasm)
   Genes: AAL94947_1

5. L-asparaginase (ASNN), EC 3.5.1.38
   L-Asparagine + H2O -> L-Aspartate + Ammonium  (cytosol)
   Genes: AAL94947_1

6. Asparagine synthetase (ASNS2), EC 6.3.1.1
   L-Aspartate + ATP + Ammonium -> AMP + L-Asparagine + H+ + Diphosphate  (cytosol)
   Genes: AAL94972_1

Genes: AAL94609_1, AAL94687_1, AAL94801_1, AAL95348_1, AAL94947_1, AAL94972_1, AAL94538_1